Alanine, aspartate and glutamate metabolism in an organism or community that the file does not name
Subsystem of Methylocystis_spSB2 (SergioBordel/ModelsMethanotrophs), a genome-scale metabolic model of an organism or community that the file does not name. It holds 13 reactions and 13 genes.
The model file names no subsystems; reactions are grouped by the subsystem or pathway that their identifiers have in BiGG, VMH, KEGG or MetaCyc, so a group may be only a fragment of its pathway.

1. N-Acetyl-L-aspartate amidohydrolase (rxn00345_c0), EC 3.5.1.15
   H2O + N-Acetyl-L-aspartate <=> Acetate + L-Aspartate  (cytosol_0)
   Genes: 6666666.375241.peg.1172

2. L-Aspartic acid:oxygen oxidoreductase (deaminating) (rxn00262_c0), EC 1.4.3.16, 1.4.3.2
   H2O + O2 + L-Aspartate => NH3 + H2O2 + Oxaloacetate  (cytosol_0)
   Genes: 6666666.375241.peg.3728

3. L-Aspartate:2-oxoglutarate aminotransferase (rxn00260_c0), EC 2.6.1.1
   2-Oxoglutarate + L-Aspartate <=> L-Glutamate + Oxaloacetate  (cytosol_0)
   Genes: 6666666.375241.peg.1274 or 6666666.375241.peg.710 or 6666666.375241.peg.2362 or 6666666.375241.peg.710 or 6666666.375241.peg.2362

4. L glutamine D fructose 6 phosphate isomerase deaminating (rxn00555_c0), EC 2.6.1.16
   L-Glutamine + D-fructose-6-phosphate <=> L-Glutamate + D-Glucosamine phosphate  (cytosol_0)

5. L-Glutamate:NAD+ oxidoreductase (deaminating) (rxn00182_c0), EC 1.4.1.2, 1.4.1.3, 1.4.1.4
   H2O + NAD + L-Glutamate <=> NADH + NH3 + 2-Oxoglutarate + H+  (cytosol_0)
   Genes: 6666666.375241.peg.3573

6. L-Glutamate:NADP+ oxidoreductase (transaminating) (rxn00085_c0), EC 1.4.1.13
   NADP + 2 L-Glutamate <=> NADPH + 2-Oxoglutarate + L-Glutamine + H+  (cytosol_0)
   Genes: 6666666.375241.peg.1810 or 6666666.375241.peg.1810 or 6666666.375241.peg.1812

7. L-aspartate:L-glutamine amido-ligase (AMP-forming) (rxn00416_c0), EC 6.3.5.4
   H2O + ATP + L-Aspartate + L-Glutamine => PPi + AMP + L-Glutamate + 2 H+ + L-Asparagine  (cytosol_0)

8. L-Glutamate:ammonia ligase (ADP-forming) (rxn00187_c0), EC 6.3.1.2
   ATP + NH3 + L-Glutamate => ADP + Phosphate + L-Glutamine + H+  (cytosol_0)
   Genes: 6666666.375241.peg.2040

9. L-Glutamine amidohydrolase (rxn00189_c0), EC 3.5.1.2, 3.5.1.38, 6.3.5.4
   H2O + L-Glutamine => NH3 + L-Glutamate  (cytosol_0)
   Genes: 6666666.375241.peg.1205

10. L-Citrulline:L-aspartate ligase (AMP-forming) (rxn01434_c0), EC 6.3.4.5
   ATP + L-Aspartate + Citrulline <=> PPi + AMP + 2 H+ + L-Argininosuccinate  (cytosol_0)
   Genes: 6666666.375241.peg.825

11. 2 Nomega L argininosuccinate arginine lyase fumarate forming (rxn00802_c0), EC 4.3.2.1
   L-Argininosuccinate <=> L-Arginine + Fumarate  (cytosol_0)
   Genes: 6666666.375241.peg.3780 or 6666666.375241.peg.3780

12. Carbon dioxide ammonia ligase ADP forming carbamate phosphorylating (rxn00113_c0), EC 6.3.4.16, 6.3.4.16-
   H2O + 2 ATP + CO2 + NH3 <=> 2 ADP + Phosphate + 3 H+ + Carbamoylphosphate  (cytosol_0)
   Genes: 6666666.375241.peg.735

13. L-Alanine:NAD+ oxidoreductase (deaminating) (rxn00278_c0), EC 1.4.1.1
   H2O + NAD + L-Alanine <=> NADH + NH3 + Pyruvate + H+  (cytosol_0)